Genome-scale model of Yarrowia lipolytica W29 (yhong075-sketch/iyali26_gem): Amino sugar and nucleotide sugar metabolism
Organism: Yarrowia lipolytica
14 reactions and 20 genes.

1. ATP:D-glucosamine 6-phosphotransferase (R1946), EC 2.7.1.1, 2.7.1.-
   ATP + D-glucosamine → H+_p+1 + ADP + alpha-D-glucosamine 6-phosphate  (cytoplasm)
   Genes: COBRAProtein414 [YALI1B29133g] or YALI1_E18539g [YALI1E18539g] or COBRAProtein971 [YALI1E24028g]

2. glutamine-fructose-6-phosphate transaminase (R335), EC 2.6.1.16
   L-glutamine + D-fructose 6-phosphate + 2 H+_p+1 → L-glutamate + alpha-D-glucosamine 6-phosphate  (cytoplasm)
   Genes: YALI1_B27874g [YALI1B27874g]

3. glucosamine-6-phosphate deaminase (R324), EC 3.5.99.6
   H2O + alpha-D-glucosamine 6-phosphate → ammonium + D-fructose 6-phosphate + 2 H+_p+1  (cytoplasm)
   Genes: YALI1_C01965g [YALI1C01965g]

4. phosphoglucosamine mutase (R640), EC 5.4.2.10, 5.4.2.3
   alpha-D-glucosamine 1-phosphate + H+_p+1 ⇌ alpha-D-glucosamine 6-phosphate  (cytoplasm)
   Genes: YALI1_E35005g [YALI1E35005g]

5. N-acetylglucosamine-6-phosphate synthase (R561), EC 2.3.1.4
   acetyl-CoA + alpha-D-glucosamine 6-phosphate ⇌ CoA + N-acetyl-D-glucosamine 6-phosphate  (cytoplasm)
   Genes: YALI1_D25450g [YALI1D25450g]

6. phosphoacetylglucosamine mutase (R632), EC 5.4.2.3
   N-acetyl-D-glucosamine 6-phosphate ⇌ N-acetyl-alpha-D-glucosamine 1-phosphate  (cytoplasm)
   Genes: YALI1_E35005g [YALI1E35005g]

7. UDP-N-acetylglucosamine diphosphorylase (R778), EC 2.7.7.23
   UTP + N-acetyl-alpha-D-glucosamine 1-phosphate ⇌ 2 H+_p+1 + diphosphate + UDP-N-acetyl-alpha-D-glucosamine  (cytoplasm)
   Genes: YALI1_E03762g [YALI1E03762g]

8. UTP:N-acetyl-alpha-D-glucosamine-1-phosphate uridylyltransferase (R2108), EC 2.7.7.23
   H+_p+1 + UTP + N-acetyl-alpha-D-glucosamine 1-phosphate → diphosphate + UDP-N-acetyl-D-glucosamine  (cytoplasm)
   Genes: YALI1_E03762g [YALI1E03762g]

9. chitin synthase (R211), EC 2.4.1.16
   UDP-N-acetyl-alpha-D-glucosamine → H+_p+1 + UDP + chitin  (cytoplasm)
   Genes: YALI1_B21313g [YALI1B21313g] or YALI1_D34288g [YALI1D34288g] or YALI1_D04055g [YALI1D04055g] or YALI1_C33406g [YALI1C33406g] or COBRAProtein239 [YALI1E13223g] or COBRAProtein240 [YALI1E26181g] or YALI1_F36415g [YALI1F36415g]

10. chitin deacetylase (R210), EC 3.5.1.41
   H2O [cytoplasm] + chitin [cytoplasm] → H+_p+1 [cytoplasm] + acetate [cytoplasm] + chitosan [endosome]
   Genes: YALI1_F38476g [YALI1F38476g]

11. [1,4-(N-Acetyl-beta-D-glucosaminyl)]n glycanohydrolase (R2092), EC 3.2.1.14
   H2O + chitin → N-Acetyl-D-Glucosamine  (cytoplasm)
   Genes: YALI1_A02198g [YALI1A02198g] or YALI1_D28351g [YALI1D28351g] or YALI1_F06904g [YALI1F06904g]

12. N-Acetyl-D-Glucosamine kinase (R2013), EC 2.7.1.162
   ATP + N-Acetyl-D-Glucosamine → ADP + N-acetyl-D-glucosamine 6-phosphate  (cytoplasm)

13. N-Acetyl-D-glucosamine-6-phosphate amidohydrolase (R1947), EC 3.5.1.25
   H2O + N-acetyl-D-glucosamine 6-phosphate → acetate + alpha-D-glucosamine 6-phosphate  (cytoplasm)
   Genes: YALI1_E23988g [YALI1E23988g]

14. N-Acetyl-D-glucosamine 1-phosphate 1,6-phosphomutase (R2109), EC 5.4.2.3
   N-acetyl-D-glucosamine 6-phosphate ⇌ N-acetyl-alpha-D-glucosamine 1-phosphate  (cytoplasm)
   Genes: YALI1_E35005g [YALI1E35005g]